Folate biosynthesis in halophilic archaeon DL31
Subsystem of Path2Models BMID000000141091, a genome-scale metabolic model of halophilic archaeon DL31. It holds 16 reactions and 14 genes.
The model assigns no subsystems; reactions are grouped by the KEGG pathway of their KEGG reaction, so a group may be only a fragment of its pathway. Arrows are two-way because the pipeline did not curate directions.

1. dihydrofolate:NAD+ oxidoreductase, EC 1.5.1.3
   H(+) + NADH(2-) + folate ⇌ dihydrofolate(2-) + NAD(+)  (intracellular)
   Genes: Halar_0943
   KEGG R02235

2. 5,6,7,8-tetrahydrofolate:NAD+ oxidoreductase, EC 1.5.1.3
   H(+) + NADH(2-) + dihydrofolate(2-) ⇌ (6S)-5,6,7,8-tetrahydrofolate + NAD(+)  (intracellular)
   Genes: Halar_0943
   KEGG R00936

3. 5,6,7,8-tetrahydrofolate:NAD+ oxidoreductase, EC 1.5.1.3
   2 H(+) + 2 NADH(2-) + folate ⇌ (6S)-5,6,7,8-tetrahydrofolate + 2 NAD(+)  (intracellular)
   Genes: Halar_0943
   KEGG R00937

4. 5,6,7,8-tetrahydrofolate:NADP+ oxidoreductase, EC 1.5.1.3
   H(+) + dihydrofolate(2-) + NADPH ⇌ NADP(+) + (6S)-5,6,7,8-tetrahydrofolate  (intracellular)
   Genes: Halar_0943
   KEGG R00939

5. dihydrofolate:NADP+ oxidoreductase, EC 1.5.1.3
   H(+) + NADPH + folate ⇌ dihydrofolate(2-) + NADP(+)  (intracellular)
   Genes: Halar_0943
   KEGG R02236

6. 5,6,7,8-tetrahydrofolate:NADP+ oxidoreductase, EC 1.5.1.3
   2 H(+) + 2 NADPH + folate ⇌ 2 NADP(+) + (6S)-5,6,7,8-tetrahydrofolate  (intracellular)
   Genes: Halar_0943
   KEGG R00940

7. GTP 8,9-lyase (cyclic pyranopterin monophosphate-forming), EC 4.1.99.18
   H2O + GTP ⇌ diphosphate(3-) + cyclic pyranopterin monophosphate hydrate  (intracellular)
   Genes: Halar_1039 or Halar_1561
   KEGG R09394

8. R09395
   cyclic pyranopterin monophosphate hydrate + 2 a sulfur acceptor ⇌ Molybdopterin  (intracellular)
   Genes: Halar_2252 or Halar_2697
   KEGG R09395

9. 2-amino-4-hydroxy-6-hydroxymethyl-7,8-dihydropteridine-diphosphate:4-aminobenzoate 2-amino-4-hydroxydihydropteridine-6-methenyltransferase, EC 2.5.1.15
   2-Amino-4-hydroxy-6-hydroxymethyl-7,8-dihydropteridine diphosphate + 4-aminobenzoate ⇌ diphosphate(3-) + 7,8-dihydropteroate  (intracellular)
   Genes: Halar_0805 or MetaCyc_GJDQ_89_MONOMER
   KEGG R03067

10. 2-amino-4-hydroxy-6-hydroxymethyl-7,8-dihydropteridine:4-aminobenzoate 2-amino-4-hydroxydihydropteridine-6-methenyltransferase, EC 2.5.1.15
   H2O + 7,8-dihydropteroate ⇌ 4-aminobenzoate + 2-amino-6-(hydroxymethyl)-7,8-dihydropteridin-4-ol  (intracellular)
   Genes: Halar_0805
   KEGG R03066

11. 4-amino-4-deoxychorismate pyruvate-lyase, EC 4.1.3.38
   H(+) + pyruvate + 4-aminobenzoate ⇌ 4-amino-4-deoxychorismate(1-)  (intracellular)
   Genes: MetaCyc_GJDQ_604_MONOMER
   KEGG R05553

12. chorismate:L-glutamine aminotransferase, EC 2.6.1.85
   chorismate(2-) + L-glutamine zwitterion ⇌ 4-amino-4-deoxychorismate(1-) + L-glutamate  (intracellular)
   Genes: MetaCyc_GJDQ_2634_MONOMER
   KEGG R01716

13. 7-carboxy-7-carbaguanine:ammonia ligase (ADP-forming), EC 6.3.4.20
   H(+) + H2O + 7-cyano-7-deazaguanine + ADP + phosphate ⇌ NH4(+) + ATP + 7-carboxy-7-deazaguanine  (intracellular)
   Genes: Halar_1632
   KEGG R09978

14. 6-carboxy-5,6,7,8-tetrahydropterin ammonia-lyase, EC 4.3.99.3
   H(+) + 6-carboxy-5,6,7,8-tetrahydropterin ⇌ NH4(+) + 7-carboxy-7-deazaguanine  (intracellular)
   Genes: Halar_1631
   KEGG R10002

15. 2-amino-4-hydroxy-6-(erythro-1,2,3-trihydroxypropyl) dihydropteridine triphosphate lyase, EC 4.2.3.12
   H(+) + triphosphate(4-) + 6-pyruvoyl-5,6,7,8-tetrahydropterin ⇌ H(+) + 7,8-dihydroneopterin 3'-triphosphate(4-)  (intracellular)
   Genes: Halar_1630 or Halar_2147 or MetaCyc_GJDQ_1454_MONOMER
   KEGG R04286

16. 7,8-dihydroneopterin 3'-triphosphate acetaldehyde-lyase (6-carboxy-5,6,7,8-tetrahydropterin and triphosphate-forming), EC 4.1.2.50
   H(+) + H2O + 7,8-dihydroneopterin 3'-triphosphate(4-) ⇌ 2 H(+) + 6-carboxy-5,6,7,8-tetrahydropterin + triphosphate(4-) + acetaldehyde  (intracellular)
   Genes: Halar_1630 or Halar_2147
   KEGG R09959